One subsystem of Achromobacter xylosoxidans GCA_001299335.1 (cristalzucsd/Achromobacter_xylosoxidans), a genome-scale metabolic model of Achromobacter xylosoxidans: 92 reactions and 38 genes.
The model file names no subsystems; reactions are grouped by the subsystem or pathway that their identifiers have in BiGG, VMH, KEGG or MetaCyc, so a group may be only a fragment of its pathway.

- Meso-2,6-Diaminoheptanedioate [extracellular] <-> Meso-2,6-Diaminoheptanedioate [periplasm]. Meso-2,6-Diaminoheptanedioate transport via diffusion (extracellular to periplasm), encoded by G_CUK17387__46__1 [CUK17387.1].
- Acetate [extracellular] <-> Acetate [periplasm]. Acetate transport via diffusion (extracellular to periplasm), encoded by G_CUJ84985__46__1 [CUJ84985.1].
- L-Glutamate [extracellular] <-> L-Glutamate [periplasm]. L-glutamate transport via diffusion (extracellular to periplasm), no gene assigned.
- Glycine [extracellular] <-> Glycine [periplasm]. Glycine transport via diffusion (extracellular to periplasm), no gene assigned.
- Glycerol [extracellular] <-> Glycerol [periplasm]. Glycerol transport via diffusion (extracellular to periplasm), no gene assigned.
- H+ [extracellular] <-> H+ [periplasm]. Proton transport via diffusion (extracellular to periplasm), no gene assigned.
- H2O [extracellular] <-> H2O [periplasm]. H2O transport via diffusion (extracellular to periplasm), no gene assigned.
- D-Galactonate [extracellular] <-> D-Galactonate [periplasm]. D-galactonate transport via diffusion (extracellular to periplasm), encoded by G_CUJ87494__46__1 [CUJ87494.1] or G_CUJ91300__46__1 [CUJ91300.1] or G_CUK13924__46__1 [CUK13924.1] or G_CUJ93781__46__1 [CUJ93781.1].
- D-Glucosamine [extracellular] <-> D-Glucosamine [periplasm]. D-glucosamine transport via diffusion (extracellular to periplasm), no gene assigned.
- Gamma-butyrobetaine [extracellular] <-> Gamma-butyrobetaine [periplasm]. Gamma-butyrobetaine transport via diffusion (extracellular to periplasm), encoded by G_CUJ84589__46__1 [CUJ84589.1].
- L-Lactate [extracellular] <-> L-Lactate [periplasm]. L-lactate transport via diffusion (extracellular to periplasm), no gene assigned.
- L-Histidine [extracellular] <-> L-Histidine [periplasm]. L-histidine transport via diffusion (extracellular to periplasm), encoded by G_CUK12208__46__1 [CUK12208.1].
- Hexanoate (n-C6:0) [extracellular] <-> Hexanoate (n-C6:0) [periplasm]. Hexanoate transport via diffusion (extracellular to periplasm), no gene assigned.
- Hypoxanthine [extracellular] <-> Hypoxanthine [periplasm]. Hypoxanthine transport via diffusion (extracellular to periplasm), no gene assigned.
- L-Isoleucine [extracellular] <-> L-Isoleucine [periplasm]. L-isoleucine transport via diffusion (extracellular to periplasm), no gene assigned.
- Myo-Inositol [extracellular] <-> Myo-Inositol [periplasm]. Inositol transport via diffusion (extracellular to periplasm), encoded by G_CUK12235__46__1 [CUK12235.1].
- Potassium [extracellular] <-> Potassium [periplasm]. Potassium transport via diffusion (extracellular to periplasm), no gene assigned.
- D-Gluconate [extracellular] <-> D-Gluconate [periplasm]. D-gluconate transport via diffusion (extracellular to periplasm), no gene assigned.
- L-Glutamine [extracellular] <-> L-Glutamine [periplasm]. L-glutamine transport via diffusion (extracellular to periplasm), no gene assigned.
- O2 [extracellular] <-> O2 [periplasm]. Oxygen transport via diffusion (extracellular to periplasm), no gene assigned.
- L-Aspartate [extracellular] <-> L-Aspartate [periplasm]. L-aspartate transport via diffusion (extracellular to periplasm), no gene assigned.
- L-Phenylalanine [extracellular] <-> L-Phenylalanine [periplasm]. L-phenylalanine transport via diffusion (extracellular to periplasm), no gene assigned.
- Phosphate [extracellular] <-> Phosphate [periplasm]. Phosphate transport via diffusion (extracellular to periplasm), no gene assigned.
- L-Lysine [extracellular] <-> L-Lysine [periplasm]. L-lysine transport via diffusion (extracellular to periplasm), no gene assigned.
- D-Fructose [extracellular] <-> D-Fructose [periplasm]. D-fructose transport via diffusion (extracellular to periplasm), no gene assigned.
- Fumarate [extracellular] <-> Fumarate [periplasm]. Fumarate transport via diffusion (extracellular to periplasm), no gene assigned.
- Fe2+ [extracellular] <-> Fe2+ [periplasm]. Iron (II) transport via diffusion (extracellular to periplasm), encoded by G_CUK23784__46__1 [CUK23784.1] or G_CUJ85881__46__1 [CUJ85881.1].
- Nitrite [extracellular] <-> Nitrite [periplasm]. Nitrite transport via diffusion (extracellular to periplasm), encoded by G_CUK05486__46__1 [CUK05486.1] or G_CUK05494__46__1 [CUK05494.1].
- (R)-Pantothenate [extracellular] <-> (R)-Pantothenate [periplasm]. Pantothenate transport via diffusion (extracellular to periplasm), no gene assigned.
- Urea [extracellular] <-> Urea [periplasm]. Urea transport via diffusion (extracellular to periplasm), no gene assigned.
- L-Valine [extracellular] <-> L-Valine [periplasm]. L-valine transport via diffusion (extracellular to periplasm), no gene assigned.
- Phosphonate [extracellular] <-> Phosphonate [periplasm]. Phosphonate transport via diffusion (extracellular to periplasm), encoded by G_CUJ96179__46__1 [CUJ96179.1].
- L-Serine [extracellular] <-> L-Serine [periplasm]. L-serine transport via diffusion (extracellular to periplasm), no gene assigned.
- Nitric oxide [extracellular] <-> Nitric oxide [periplasm]. Nitric oxide transport via diffusion (extracellular to periplasm), no gene assigned.
- Nitrous oxide [extracellular] <-> Nitrous oxide [periplasm]. Nitrious oxide transport via diffusion (extracellular to periplasm), no gene assigned.
- Phenethylamine [extracellular] <-> Phenethylamine [periplasm]. Phenethylamine transport via diffusion (extracellular to periplasm), no gene assigned.
- Sulfite [extracellular] <-> Sulfite [periplasm]. Sulfite transport via diffusion (extracellular to periplasm), encoded by G_CUJ88648__46__1 [CUJ88648.1].
- Sulfate [extracellular] <-> Sulfate [periplasm]. Sulfate transport via diffusion (extracellular to periplasm), no gene assigned.
- Succinate [extracellular] <-> Succinate [periplasm]. Succinate transport via diffusion (extracellular to periplasm), no gene assigned.
- Citrate [extracellular] <-> Citrate [periplasm]. Citrate transport via diffusion (extracellular to periplasm), encoded by G_CUJ83839__46__1 [CUJ83839.1].
- L-Methionine [extracellular] <-> L-Methionine [periplasm]. L-methionine transport via diffusion (extracellular to periplasm), no gene assigned.
- Molybdate [extracellular] <-> Molybdate [periplasm]. Molybdate transport via diffusion (extracellular to periplasm), encoded by G_CUJ89616__46__1 [CUJ89616.1].
- Nickel [extracellular] <-> Nickel [periplasm]. Nickel transport via diffusion (extracellular to periplasm), no gene assigned.
- Nicotinate [extracellular] <-> Nicotinate [periplasm]. Nicotinic acid transport via diffusion (extracellular to periplasm), no gene assigned.
- Ammonium [extracellular] <-> Ammonium [periplasm]. Ammonia transport via diffusion (extracellular to periplasm), no gene assigned.
- Hydrogen peroxide [extracellular] <-> Hydrogen peroxide [periplasm]. Hydrogen peroxide transport via diffusion (external), no gene assigned.
- Adenine [extracellular] <-> Adenine [periplasm]. Adenine transport via diffusion (extracellular to periplasm), encoded by G_CUJ89690__46__1 [CUJ89690.1].
- L-Alanine [extracellular] <-> L-Alanine [periplasm]. L-alanine transport via diffusion (extracellular to periplasm), no gene assigned.
- L-Ascorbate [extracellular] <-> L-Ascorbate [periplasm]. L-ascorbate transport via diffusion (extracellular to periplasm), no gene assigned.
- Butyrate (n-C4:0) [extracellular] <-> Butyrate (n-C4:0) [periplasm]. Butyrate transport via diffusion (extracellular to periplasm), no gene assigned.
- Iron (Fe3+) [extracellular] <-> Iron (Fe3+) [periplasm]. Iron (III) transport via diffusion (extracellular to periplasm), no gene assigned.
- Magnesium [extracellular] <-> Magnesium [periplasm]. Magnesium (Mg+2) transport via diffusion (extracellular to periplasm), encoded by G_CUK03546__46__1 [CUK03546.1].
- Zinc [extracellular] <-> Zinc [periplasm]. Zinc (Zn+2) transport via diffusion (extracellular to periplasm), no gene assigned.
- Cadmium [extracellular] <-> Cadmium [periplasm]. Cadmium (Cd+2) transport via diffusion (extracellular to periplasm), encoded by G_CUJ91568__46__1 [CUJ91568.1].
- CO2 [extracellular] <-> CO2 [periplasm]. CO2 transport via diffusion (extracellular to periplasm), no gene assigned.
- Co2+ [extracellular] <-> Co2+ [periplasm]. Cobalt (Co+2) transport via diffusion (extracellular to periplasm), no gene assigned.
- Cytosine [extracellular] <-> Cytosine [periplasm]. Cytosine transport via diffusion (extracellular to periplasm), no gene assigned.
- Xanthosine [extracellular] <-> Xanthosine [periplasm]. Xanthosine transport via diffusion (extracellular to periplasm), encoded by G_CUK18528__46__1 [CUK18528.1].
- L-Cysteine [extracellular] <-> L-Cysteine [periplasm]. L-cysteine transport via diffusion (extracellular to periplasm), no gene assigned.
- Hydrogen sulfide [extracellular] <-> Hydrogen sulfide [periplasm]. H2s transport via diffusion (extracellular to periplasm), no gene assigned.
- CMP [extracellular] <-> CMP [periplasm]. CMP transport via diffusion (extracellular to periplasm), encoded by G_CUK19802__46__1 [CUK19802.1] or G_CUK05649__46__1 [CUK05649.1] or G_CUJ89033__46__1 [CUJ89033.1] or G_CUJ97337__46__1 [CUJ97337.1].
- Copper [extracellular] <-> Copper [periplasm]. Copper (Cu+2) transport via diffusion (extracellular to periplasm), no gene assigned.
- Chloride [extracellular] <-> Chloride [periplasm]. Chloride (Cl-1) transport via diffusion (extracellular to periplasm), no gene assigned.
- Manganese [extracellular] <-> Manganese [periplasm]. Manganese (Mn+2) transport via diffusion (extracellular to periplasm), no gene assigned.
- O-Acetyl-L-serine [extracellular] <-> O-Acetyl-L-serine [periplasm]. O-Acetyl-L-serine transport via diffusion (extracellular to periplasm), encoded by G_CUJ85807__46__1 [CUJ85807.1] or G_CUK13488__46__1 [CUK13488.1].
- L-Malate [extracellular] <-> L-Malate [periplasm]. Malate transport via diffusion (extracellular to periplasm), no gene assigned.
- Thiamin [extracellular] <-> Thiamin [periplasm]. Thiamine transport via diffusion (extracellular to periplasm), no gene assigned.
- L-Proline [extracellular] <-> L-Proline [periplasm]. L-proline transport via diffusion (extracellular to periplasm), no gene assigned.
- L-Asparagine [extracellular] <-> L-Asparagine [periplasm]. L-asparagine transport via diffusion (extracellular to periplasm), no gene assigned.
- Calcium [extracellular] <-> Calcium [periplasm]. Calcium (Ca+2) transport via diffusion (extracellular to periplasm) (EC 3.6.3.8), no gene assigned.
- D-Malate [extracellular] <-> D-Malate [periplasm]. D-Malate transport via diffusion (extracellular to periplasm), no gene assigned.
- Methanol [extracellular] <-> Methanol [periplasm]. Methanol transport via diffusion (extracellular to periplasm), no gene assigned.
- Biotin [extracellular] <-> Biotin [periplasm]. Biotin transport via diffusion (extracellular to periplasm), encoded by G_CUJ99817__46__1 [CUJ99817.1].
- Pyridoxal [extracellular] <-> Pyridoxal [periplasm]. Pyridoxal transport via diffusion (extracellular), no gene assigned.
- Quinate [extracellular] <-> Quinate [periplasm]. Quinate transport via diffusion (extracellular to periplasm), encoded by G_CUK10776__46__1 [CUK10776.1].
- Nitrate [extracellular] <-> Nitrate [periplasm]. Nitrate transport via diffusion (extracellular to periplasm), no gene assigned.
- Allantoin [extracellular] <-> Allantoin [periplasm]. Allantoin transport via diffusion (extracellular to periplasm), no gene assigned.
- Ornithine [extracellular] <-> Ornithine [periplasm]. Ornithine transport via diffusion (extracellular to periplasm), no gene assigned.
- (S)-Propane-1,2-diol [extracellular] <-> (S)-Propane-1,2-diol [periplasm]. (S)-Propane-1,2-diol transport via diffusion (extracellular to periplasm), no gene assigned.
- 2-Oxoglutarate [extracellular] <-> 2-Oxoglutarate [periplasm]. Alpha-ketoglutarate transport via diffusion (extracellular to periplasm), no gene assigned.
- Propionate (n-C3:0) [extracellular] <-> Propionate (n-C3:0) [periplasm]. Propionate transport via diffusion, no gene assigned.
- L-Threonine [extracellular] <-> L-Threonine [periplasm]. L-threonine transport via diffusion (extracellular to periplasm), no gene assigned.
- Acetoacetate [extracellular] <-> Acetoacetate [periplasm]. Acetoacetate transport via diffusion (extracellular to periplasm), no gene assigned.
- Pyruvate [extracellular] <-> Pyruvate [periplasm]. Pyruvate transport via diffusion (extracellular to periplasm), no gene assigned.
- L-Galactonate [extracellular] <-> L-Galactonate [periplasm]. L-galactonate transport via diffusion (extracellular to periplasm), encoded by G_CUK18384__46__1 [CUK18384.1].
- Superoxide anion [extracellular] <-> Superoxide anion [periplasm]. Superoxide anion transport via diffusion (extracellular to periplasm), encoded by G_CUK19483__46__1 [CUK19483.1].
- Tungstate [extracellular] <-> Tungstate [periplasm]. Tungstate transport via diffusion (extracellular to periplasm), encoded by G_CUK18119__46__1 [CUK18119.1].
- D-tartrate [extracellular] <-> D-tartrate [periplasm]. D-tartrate transport via diffusion (extracellular to periplasm), encoded by G_CUK19216__46__1 [CUK19216.1].
- Tetracycline [extracellular] <-> Tetracycline [periplasm]. Tetracycline transport via diffusion (extracellular to periplasm), encoded by G_CUJ90210__46__1 [CUJ90210.1].
- D-Methionine [extracellular] <-> D-Methionine [periplasm]. D-methionine transport via diffusion (extracellular to periplasm), encoded by G_CUK16745__46__1 [CUK16745.1] or G_CUJ93036__46__1 [CUJ93036.1].
- Sodium [extracellular] <-> Sodium [periplasm]. Sodium transport via diffusion (extracellular to periplasm), encoded by G_CUK19709__46__1 [CUK19709.1].
- L-Arabinose [extracellular] <-> L-Arabinose [periplasm]. L-arabinose transport via diffusion (extracellular to periplasm), encoded by G_CUJ86152__46__1 [CUJ86152.1].

Genes: G_CUK17387__46__1, G_CUJ84985__46__1, G_CUJ87494__46__1, G_CUJ91300__46__1, G_CUK13924__46__1, G_CUJ93781__46__1, G_CUJ84589__46__1, G_CUK12208__46__1, G_CUK12235__46__1, G_CUK23784__46__1, G_CUJ85881__46__1, G_CUK05486__46__1, G_CUK05494__46__1, G_CUJ96179__46__1, G_CUJ88648__46__1, G_CUJ83839__46__1, G_CUJ89616__46__1, G_CUJ89690__46__1, G_CUK03546__46__1, G_CUJ91568__46__1, G_CUK18528__46__1, G_CUK19802__46__1, G_CUK05649__46__1, G_CUJ89033__46__1, G_CUJ97337__46__1, G_CUJ85807__46__1, G_CUK13488__46__1, G_CUJ99817__46__1, G_CUK10776__46__1, G_CUK18384__46__1, G_CUK19483__46__1, G_CUK18119__46__1, G_CUK19216__46__1, G_CUJ90210__46__1, G_CUK16745__46__1, G_CUJ93036__46__1, G_CUK19709__46__1, G_CUJ86152__46__1

Subsystem: Transport, Outer Membrane Porin